Diaphorobacter-nitroreducens (paromita98/RECONSTRUCTION-OF-GENOME-SCALE-METABOLIC-MODEL): phosphatidylethanolamine biosynthesis I
Organism: Diaphorobacter nitroreducens
17 reactions and 1 gene.

1. Phsophatidyl-L-serine carboxy-lyase, EC 4.1.1.65
   H+ + ps_BS => CO2 + Phosphatidylethanolamine  (cytosol)
   Genes: NZ_CP016278_1_669202_668363

2. Phosphatidylserine decarboxylase (n-C12:0), EC 4.1.1.65
   2 H+ + phosphatidylserine didodecanoyl => CO2 + phosphatidylethanolamine didodecanoyl  (cytosol)
   Genes: NZ_CP016278_1_669202_668363

3. Phosphatidylserine decarboxylase (n-C14:0), EC 4.1.1.65
   2 H+ + phosphatidylserine ditetradecanoyl => CO2 + phosphatidylethanolamine ditetradecanoyl  (cytosol)
   Genes: NZ_CP016278_1_669202_668363

4. Phosphatidylserine decarboxylase (n-C14:1), EC 4.1.1.65
   2 H+ + phosphatidylserine ditetradec-7-enoyl => CO2 + phosphatidylethanolamine ditetradec-7-enoyl  (cytosol)
   Genes: NZ_CP016278_1_669202_668363

5. Phosphatidylserine decarboxylase (n-C16:0), EC 4.1.1.65
   2 H+ + phosphatidylserine dihexadecanoyl => CO2 + phosphatidylethanolamine dihexadecanoyl  (cytosol)
   Genes: NZ_CP016278_1_669202_668363

6. Phosphatidylserine decarboxylase (n-C16:1), EC 4.1.1.65
   2 H+ + phosphatidylserine dihexadec-9-enoyl => CO2 + phosphatidylethanolamine dihexadec-9enoyl  (cytosol)
   Genes: NZ_CP016278_1_669202_668363

7. Phosphatidylserine decarboxylase (n-C18:0), EC 4.1.1.65
   2 H+ + phosphatidylserine dioctadecanoyl => CO2 + phosphatidylethanolamine dioctadecanoyl  (cytosol)
   Genes: NZ_CP016278_1_669202_668363

8. Phosphatidylserine decarboxylase (n-C18:1), EC 4.1.1.65
   2 H+ + phosphatidylserine dioctadec-11-enoyl => CO2 + phosphatidylethanolamine dioctadec-11-enoyl  (cytosol)
   Genes: NZ_CP016278_1_669202_668363

9. Phosphatidylserine decarboxylase (Ecoli), EC 4.1.1.65
   H+ + phosphatidylserine (Ecoli) => CO2 + Phosphatidylethanolamine (Ecoli)  (cytosol)
   Genes: NZ_CP016278_1_669202_668363

10. isoheptadecanoyl-phosphatidylserine decarboxylase, EC 4.1.1.65
   2 H+ + Diisoheptadecanoylphosphatidylserine <=> CO2 + Diisoheptadecanoylphosphatidylethanolamine  (cytosol)
   Genes: NZ_CP016278_1_669202_668363

11. anteisoheptadecanoyl-phosphatidylserine decarboxylase, EC 4.1.1.65
   2 H+ + Dianteisoheptadecanoylphosphatidylserine <=> CO2 + Dianteisoheptadecanoylphosphatidylethanolamine  (cytosol)
   Genes: NZ_CP016278_1_669202_668363

12. isotetradecanoyl-phosphatidylserine decarboxylase, EC 4.1.1.65
   2 H+ + Diisotetradecanoylphosphatidylserine <=> CO2 + Diisotetradecanoylphosphatidylethanolamine  (cytosol)
   Genes: NZ_CP016278_1_669202_668363

13. isopentadecanoyl-phosphatidylserine decarboxylase, EC 4.1.1.65
   2 H+ + Diisopentadecanoylphosphatidylserine <=> CO2 + Diisopentadecanoylphosphatidylethanolamine  (cytosol)
   Genes: NZ_CP016278_1_669202_668363

14. anteisopentadecanoyl-phosphatidylserine decarboxylase, EC 4.1.1.65
   2 H+ + Dianteisopentadecanoylphosphatidylserine <=> CO2 + Dianteisopentadecanoylphosphatidylethanolamine  (cytosol)
   Genes: NZ_CP016278_1_669202_668363

15. isohexadecanoyl-phosphatidylserine decarboxylase, EC 4.1.1.65
   2 H+ + Diisohexadecanoylphosphatidylserine <=> CO2 + Diisohexadecanoylphosphatidylethanolamine  (cytosol)
   Genes: NZ_CP016278_1_669202_668363

16. archaetidylserine decarboxylase, EC 4.1.1.65
   H+ + 2,3-O-phytanyl-sn-glycero-1-phosphoserine => CO2 + 2,3-O-phytanyl-sn-glycero-1-phosphoethanolamine  (cytosol)
   Genes: NZ_CP016278_1_669202_668363

17. hydroxyarchaetidylserine decarboxylase, EC 4.1.1.65
   H+ + 2-O-(3’-hydroxy)phytanyl-3-O-phytanyl-sn-glycero-l-phosphoserine => CO2 + 2-O-(3’-hydroxy)phytanyl-3-O-phytanyl-sn-glycero-l-phosphoethanolamine  (cytosol)
   Genes: NZ_CP016278_1_669202_668363